One subsystem of AGORA2 Lactobacillus reuteri I5007, a genome-scale metabolic model of Lactobacillus reuteri I5007, version 2.01: 172 reactions and 53 genes (part 1 of 2).
Reactions are grouped by the subsystem they have in other AGORA2 strains.

reaction | equation | compartment | EC | gene rule | PMID
14-methyl-hexa-decanoyl-ACP[acyl-carrier-protein] transferase | 14-methyl-hexa-decanoyl-ACP + CoA <=> acyl carrier protein + fa12coa,Anteiso-C17:0 CoA Anteisoheptadecanoyl-CoA | cytoplasm | 2.3.1.180 | LRI_RS04820 | -
2-methylbutanoyl-CoA[acyl-carrier-protein] transferase | 2-methylbutanoyl-CoA(4-) + acyl carrier protein <=> 2-methylbutanoyl-ACP,2-methylbutyryl-ACP + CoA | cytoplasm | 2.3.1.180 | LRI_RS04820 | -
12-methyl-tetra-decanoyl-ACP[acyl-carrier-protein] transferase | 12-methyl-tetra-decanoyl-ACP + CoA <=> acyl carrier protein + fa4coa,Anteiso-C15:0 CoA Anteisopentadecanoyl-CoA | cytoplasm | 2.3.1.180 | LRI_RS04820 | -
2-methylpropionyl-CoA[acyl-carrier-protein] transferase | acyl carrier protein + isobutyryl-CoA(4-) <=> 2-methylpropionyl-ACP,isobutyryl-ACP + CoA | cytoplasm | 2.3.1.180 | LRI_RS04820 | -
14-methyl-pentadecanoyl-ACP[acyl-carrier-protein] transferase | 14-methyl-pentadecanoyl-ACP + CoA <=> acyl carrier protein + fa6coa,Iso-C16:0 CoA Isohexadecanoyl-CoA | cytoplasm | 2.3.1.180 | LRI_RS04820 | -
15-methyl-hexa-decanoyl-ACP[acyl-carrier-protein] transferase | 15-methyl-hexa-decanoyl-ACP + CoA <=> acyl carrier protein + fa11coa, Iso-C17:0 CoA Isoheptadecanoyl-CoA | cytoplasm | 2.3.1.180 | LRI_RS04820 | -
13-methyl-tetra-decanoyl-ACP[acyl-carrier-protein] transferase | 13-methyl-tetra-decanoyl-ACP + CoA <=> acyl carrier protein + fa3coa,Iso-C15:0 CoA Isopentadecanoyl-CoA | cytoplasm | 2.3.1.180 | LRI_RS04820 | -
12-methyl-tridecanoyl-ACP[acyl-carrier-protein] transferase | 12-methyl-tridecanoyl-ACP + CoA <=> acyl carrier protein + fa1coa,Iso-C14:0 CoA Isotetradecanoyl-CoA | cytoplasm | 2.3.1.180 | LRI_RS04820 | -
3-methylbutanoyl-CoA[acyl-carrier-protein] transferase | acyl carrier protein + Isovaleryl-CoA <=> 3-methylbutanoyl-ACP,isovaleryl-ACP + CoA | cytoplasm | 2.3.1.180 | LRI_RS04820 | -
Malonyl CoAacyl carrier protein S malonyltransferase | acyl carrier protein + Malonyl-CoA => CoA + Malonyl-[acyl-carrier protein] | cytoplasm | - | LRI_RS04820 | -
hexadecanoyl-ACP[acyl-carrier-protein] transferase | CoA + Palmitoyl-ACP (n-C16:0ACP) <=> acyl carrier protein + Palmitoyl-CoA (n-C16:0CoA) | cytoplasm | 2.3.1.180 | LRI_RS04820 | -
stearyl-ACP[acyl-carrier-protein] transferase | CoA + Octadecanoyl-ACP (n-C18:0ACP) <=> acyl carrier protein + Stearoyl-CoA (n-C18:0CoA) | cytoplasm | 2.3.1.180 | LRI_RS04820 | -
tetradecanoyl-ACP[acyl-carrier-protein] transferase | CoA + Myristoyl-ACP (n-C14:0ACP) <=> acyl carrier protein + Tetradecanoyl-CoA (n-C14:0CoA) | cytoplasm | 2.3.1.180 | LRI_RS04820 | -
myristoyl-1-acylglycerol-3-phosphate O-acyltransferase | 1-tetradecanoyl-sn-glycerol 3-phosphate + Tetradecanoyl-CoA (n-C14:0CoA) => CoA + 1,2-ditetradecanoyl-sn-glycerol 3-phosphate | cytoplasm | 2.3.1.51 | LRI_RS06065 | -
CDP-diacylglycerol synthetase (n-C14:0) | CTP + H+ + 1,2-ditetradecanoyl-sn-glycerol 3-phosphate => CDP-1,2-ditetradecanoylglycerol + Diphosphate | cytoplasm | 2.7.7.41 | WP_016496933.1 or LRI_RS06020 | -
Phosphatidylglycerol synthase (n-C14:0) | CDP-1,2-ditetradecanoylglycerol + Glycerol 3-phosphate => CMP + H+ + Phosphatidylglycerophosphate (ditetradecanoyl, n-C14:0) | cytoplasm | 2.7.8.5 | LRI_RS07025 or WP_016496992.1 | -
phosphatidylglycerol phosphate phosphatase (n-C14:0) | H2O + Phosphatidylglycerophosphate (ditetradecanoyl, n-C14:0) => Phosphatidylglycerol (ditetradecanoyl, n-C14:0) + phosphate | cytoplasm | 3.1.3.27 | WP_011953352.1 or LRI_RS09010 | -
myristoyl-cardiolipin synthase | 2 Phosphatidylglycerol (ditetradecanoyl, n-C14:0) <=> cardiolipin (tetratetradecanoyl, n-C14:0) + Glycerol | cytoplasm | 2.7.8.- | LRI_RS00275 or LRI_RS01175 | -
palmitoyl-cardiolipin synthase | 2 Phosphatidylglycerol (dihexadecanoyl, n-C16:0) <=> cardiolipin (tetrahexadecanoyl, n-C16:0) + Glycerol | cytoplasm | 2.7.8.- | LRI_RS00275 or LRI_RS01175 | -
stearoyl-cardiolipin synthase | 2 Phosphatidylglycerol (dioctadecanoyl, n-C18:0) <=> cardiolipin (tetraoctadecanoyl, n-C18:0) + Glycerol | cytoplasm | 2.7.8.- | LRI_RS00275 or LRI_RS01175 | -
anteisopentadecanoyl-cardiolipin synthase | 2 Phosphatidylglycerol (12-methyl-tetradecanoyl, anteiso-C15) <=> cardiolipin (12-methyl-tetradecanoyl, anteiso-C15) + Glycerol | cytoplasm | 2.7.8.- | LRI_RS00275 or LRI_RS01175 | -
anteisoheptadecanoyl-cardiolipin synthase | 2 Phosphatidylglycerol (14-methyl-hexadecanoyl, anteiso-C17) <=> cardiolipin (14-methyl-hexadecanoyl, anteiso-C17) + Glycerol | cytoplasm | 2.7.8.- | LRI_RS00275 or LRI_RS01175 | -
isotetradecanoyl-cardiolipin synthase | 2 Phosphatidylglycerol (12-methyltridecanoyl, iso-C14) <=> cardiolipin (12-methyl-tridecanoyl, iso-C14) + Glycerol | cytoplasm | 2.7.8.- | LRI_RS00275 or LRI_RS01175 | -
isopentadecanoyl-cardiolipin synthase | 2 Phosphatidylglycerol (13-methyltetradecanoyl, iso-C15) <=> cardiolipin (13-methyl-tetradecanoyl, iso-C15) + Glycerol | cytoplasm | 2.7.8.- | LRI_RS01175 or LRI_RS00275 | -
isohexadecanoyl-cardiolipin synthase | 2 Phosphatidylglycerol (14-methylpentadecanoyl, iso-C16) <=> cardiolipin (14-methyl-pentadecanoyl, iso-C16) + Glycerol | cytoplasm | 2.7.8.- | LRI_RS00275 or LRI_RS01175 | -
isoheptadecanoyl-cardiolipin synthase | 2 Phosphatidylglycerol (15-methyl-hexadecanoyl, iso-C17) <=> cardiolipin (15-methyl-hexadecanoyl, iso-C17) + Glycerol | cytoplasm | 2.7.8.- | LRI_RS00275 or LRI_RS01175 | -
Glycerol dehydratase | Glycerol => 3-Hydroxypropanal + H2O | cytoplasm | 4.2.1.30 | - | -
Glycerol dehydrogenase | Glycerol + NAD+ => glycerone + H+ + NADH | cytoplasm | 1.1.1.6 | LRI_RS00925 or WP_003675324.1 or LRI_RS00925 or WP_003675324.1 | -
Glycerol Kinase | ATP + Glycerol => ADP + Glycerol 3-phosphate + H+ | cytoplasm | 2.7.1.30 | WP_016496753.1 or LRI_RS04270 | -
glycerol-3-phosphate acyltransferase (C12:0) | Dodecanoyl-ACP (n-C12:0ACP) + Glycerol 3-phosphate => 1-acyl-sn-glycerol 3-phosphate(2-) + acyl carrier protein | cytoplasm | 2.3.1.15 | WP_003666074.1 or (LRI_RS05585 and LRI_RS04010) | -
1-tetradecanoyl-sn-glycerol 3-phosphate O-acyltransferase (n-C12:0) | 1-acyl-sn-glycerol 3-phosphate(2-) + Dodecanoyl-ACP (n-C12:0ACP) => acyl carrier protein + 1,2-didodecanoyl-sn-glycerol 3-phosphate | cytoplasm | 2.3.1.51 | LRI_RS06065 | -
CDP-diacylglycerol synthetase (n-C12:0) | CTP + H+ + 1,2-didodecanoyl-sn-glycerol 3-phosphate => CDP-1,2-didodecanoylglycerol + Diphosphate | cytoplasm | 2.7.7.41 | LRI_RS06020 or WP_016496933.1 | -
Phosphatidylglycerol synthase (n-C12:0) | CDP-1,2-didodecanoylglycerol + Glycerol 3-phosphate => CMP + H+ + Phosphatidylglycerophosphate (didodecanoyl, n-C12:0) | cytoplasm | 2.7.8.5 | LRI_RS07025 or WP_016496992.1 | -
phosphatidylglycerol phosphate phosphatase (n-C14:0) | H2O + Phosphatidylglycerophosphate (didodecanoyl, n-C12:0) => Phosphatidylglycerol (didodecanoyl, n-C12:0) + phosphate | cytoplasm | 3.1.3.27 | WP_011953352.1 or LRI_RS09010 | -
Lysophospholipase L1 (2-acylglycerophosphotidate, n-C12:0) | 1-acyl-sn-glycerol 3-phosphate(2-) + H2O => laurate + Glycerol 3-phosphate + H+ | cytoplasm | 3.1.1.5 | WP_002817475.1 or WP_016496616.1 or LRI_RS02695 or LRI_RS01470 | -
glycerol-3-phosphate acyltransferase (C14:0) | Glycerol 3-phosphate + Myristoyl-ACP (n-C14:0ACP) => 1-tetradecanoyl-sn-glycerol 3-phosphate + acyl carrier protein | cytoplasm | 2.3.1.15 | WP_003666074.1 or (LRI_RS05585 and LRI_RS04010) | -
1-tetradecanoyl-sn-glycerol 3-phosphate O-acyltransferase (n-C14:0) | 1-tetradecanoyl-sn-glycerol 3-phosphate + Myristoyl-ACP (n-C14:0ACP) => acyl carrier protein + 1,2-ditetradecanoyl-sn-glycerol 3-phosphate | cytoplasm | 2.3.1.51 | LRI_RS06065 | -
Lysophospholipase L1 (2-acylglycerophosphotidate, n-C14:0) | 1-tetradecanoyl-sn-glycerol 3-phosphate + H2O => Glycerol 3-phosphate + H+ + tetradecanoate (n-C14:0) | cytoplasm | 3.1.1.5 | WP_016496616.1 or LRI_RS02695 or WP_002817475.1 or LRI_RS01470 | -
glycerol-3-phosphate acyltransferase (C14:1) | Glycerol 3-phosphate + cis-tetradec-7-enoyl-[acyl-carrier protein] (n-C14:1) => 1-tetradec-7-enoyl-sn-glycerol 3-phosphate + acyl carrier protein | cytoplasm | 2.3.1.15 | WP_003666074.1 or (LRI_RS05585 and LRI_RS04010) | -
1-tetradec-7-enoyl-sn-glycerol 3-phosphate O-acyltransferase (n-C14:1) | 1-tetradec-7-enoyl-sn-glycerol 3-phosphate + cis-tetradec-7-enoyl-[acyl-carrier protein] (n-C14:1) => acyl carrier protein + 1,2-ditetradec-7-enoyl-sn-glycerol 3-phosphate | cytoplasm | 2.3.1.51 | LRI_RS06065 | -
CDP-diacylglycerol synthetase (n-C14:1) | CTP + H+ + 1,2-ditetradec-7-enoyl-sn-glycerol 3-phosphate => CDP-1,2-ditetradec-7-enoylglycerol + Diphosphate | cytoplasm | 2.7.7.41 | LRI_RS06020 or WP_016496933.1 | -
Phosphatidylglycerol synthase (n-C14:1) | CDP-1,2-ditetradec-7-enoylglycerol + Glycerol 3-phosphate => CMP + H+ + Phosphatidylglycerophosphate (ditetradec-7-enoyl, n-C14:1) | cytoplasm | 2.7.8.5 | WP_016496992.1 or LRI_RS07025 | -
phosphatidylglycerol phosphate phosphatase (n-C14:1) | H2O + Phosphatidylglycerophosphate (ditetradec-7-enoyl, n-C14:1) => Phosphatidylglycerol (ditetradec-7-enoyl, n-C14:1) + phosphate | cytoplasm | 3.1.3.27 | WP_011953352.1 or LRI_RS09010 | -
Lysophospholipase L1 (2-acylglycerophosphotidate, n-C14:1) | 1-tetradec-7-enoyl-sn-glycerol 3-phosphate + H2O => Glycerol 3-phosphate + H+ + tetradecenoate (n-C14:1) | cytoplasm | 3.1.1.5 | LRI_RS02695 or WP_016496616.1 or WP_002817475.1 or LRI_RS01470 | -
glycerol-3-phosphate acyltransferase (C16:0) | Glycerol 3-phosphate + Palmitoyl-ACP (n-C16:0ACP) => 1-hexadecanoyl-sn-glycerol 3-phosphate + acyl carrier protein | cytoplasm | 2.3.1.15 | WP_003666074.1 or (LRI_RS04010 and LRI_RS05585) | -
palmitoyl-1-acylglycerol-3-phosphate O-acyltransferase | 1-hexadecanoyl-sn-glycerol 3-phosphate + Palmitoyl-CoA (n-C16:0CoA) => CoA + 1,2-dihexadecanoyl-sn-glycerol 3-phosphate | cytoplasm | 2.3.1.51 | LRI_RS06065 | -
CDP-diacylglycerol synthetase (n-C16:0) | CTP + H+ + 1,2-dihexadecanoyl-sn-glycerol 3-phosphate => CDP-1,2-dihexadecanoylglycerol + Diphosphate | cytoplasm | 2.7.7.41 | WP_016496933.1 or LRI_RS06020 | -
Phosphatidylglycerol synthase (n-C16:0) | CDP-1,2-dihexadecanoylglycerol + Glycerol 3-phosphate => CMP + H+ + Phosphatidylglycerophosphate (dihexadecanoyl, n-C16:0) | cytoplasm | 2.7.8.5 | WP_016496992.1 or LRI_RS07025 | -
phosphatidylglycerol phosphate phosphatase (n-C16:0) | H2O + Phosphatidylglycerophosphate (dihexadecanoyl, n-C16:0) => Phosphatidylglycerol (dihexadecanoyl, n-C16:0) + phosphate | cytoplasm | 3.1.3.27 | WP_011953352.1 or LRI_RS09010 | -
1-hexadecanoyl-sn-glycerol 3-phosphate O-acyltransferase (n-C16:0) | 1-hexadecanoyl-sn-glycerol 3-phosphate + Palmitoyl-ACP (n-C16:0ACP) => acyl carrier protein + 1,2-dihexadecanoyl-sn-glycerol 3-phosphate | cytoplasm | 2.3.1.51 | LRI_RS06065 | -
Lysophospholipase L1 (2-acylglycerophosphotidate, n-C16:0) | 1-hexadecanoyl-sn-glycerol 3-phosphate + H2O => Glycerol 3-phosphate + H+ + Hexadecanoate (n-C16:0) | cytoplasm | 3.1.1.5 | WP_002817475.1 or LRI_RS02695 or WP_016496616.1 or LRI_RS01470 | -
glycerol-3-phosphate acyltransferase (C16:1) | Glycerol 3-phosphate + cis-hexadec-9-enoyl-[acyl-carrier protein] (n-C16:1) => 1-hexadec-9-enoyl-sn-glycerol 3-phosphate + acyl carrier protein | cytoplasm | 2.3.1.15 | WP_003666074.1 or (LRI_RS04010 and LRI_RS05585) | -
1-hexadec-7-enoyl-sn-glycerol 3-phosphate O-acyltransferase (n-C16:1) | 1-hexadec-9-enoyl-sn-glycerol 3-phosphate + cis-hexadec-9-enoyl-[acyl-carrier protein] (n-C16:1) => acyl carrier protein + 1,2-dihexadec-9-enoyl-sn-glycerol 3-phosphate | cytoplasm | 2.3.1.51 | LRI_RS06065 | -
CDP-diacylglycerol synthetase (n-C16:1) | CTP + H+ + 1,2-dihexadec-9-enoyl-sn-glycerol 3-phosphate => CDP-1,2-dihexadec-9-enoylglycerol + Diphosphate | cytoplasm | 2.7.7.41 | LRI_RS06020 or WP_016496933.1 | -
Phosphatidylglycerol synthase (n-C16:1) | CDP-1,2-dihexadec-9-enoylglycerol + Glycerol 3-phosphate => CMP + H+ + Phosphatidylglycerophosphate (dihexadec-9-enoyl, n-C16:1) | cytoplasm | 2.7.8.5 | LRI_RS07025 or WP_016496992.1 | -
phosphatidylglycerol phosphate phosphatase (n-C16:1) | H2O + Phosphatidylglycerophosphate (dihexadec-9-enoyl, n-C16:1) => Phosphatidylglycerol (dihexadec-9-enoyl, n-C16:1) + phosphate | cytoplasm | 3.1.3.27 | WP_011953352.1 or LRI_RS09010 | -
Lysophospholipase L1 (2-acylglycerophosphotidate, n-C16:1) | 1-hexadec-9-enoyl-sn-glycerol 3-phosphate + H2O => Glycerol 3-phosphate + H+ + Hexadecenoate (n-C16:1) | cytoplasm | 3.1.1.5 | LRI_RS02695 or WP_016496616.1 or WP_002817475.1 or LRI_RS01470 | -
glycerol-3-phosphate acyltransferase (C18:0) | Glycerol 3-phosphate + Octadecanoyl-ACP (n-C18:0ACP) => 1-octadecanoyl-sn-glycerol 3-phosphate + acyl carrier protein | cytoplasm | 2.3.1.15 | WP_003666074.1 or (LRI_RS04010 and LRI_RS05585) | -
stearoyl-1-acylglycerol-3-phosphate O-acyltransferase | 1-octadecanoyl-sn-glycerol 3-phosphate + Stearoyl-CoA (n-C18:0CoA) => CoA + 1,2-dioctadecanoyl-sn-glycerol 3-phosphate | cytoplasm | 2.3.1.51 | LRI_RS06065 | -
CDP-diacylglycerol synthetase (n-C18:0) | CTP + H+ + 1,2-dioctadecanoyl-sn-glycerol 3-phosphate => CDP-1,2-dioctadecanoylglycerol + Diphosphate | cytoplasm | 2.7.7.41 | WP_016496933.1 or LRI_RS06020 | -
Phosphatidylglycerol synthase (n-C18:0) | CDP-1,2-dioctadecanoylglycerol + Glycerol 3-phosphate => CMP + H+ + Phosphatidylglycerophosphate (dioctadecanoyl, n-C18:0) | cytoplasm | 2.7.8.5 | LRI_RS07025 or WP_016496992.1 | -
phosphatidylglycerol phosphate phosphatase (n-C18:0) | H2O + Phosphatidylglycerophosphate (dioctadecanoyl, n-C18:0) => Phosphatidylglycerol (dioctadecanoyl, n-C18:0) + phosphate | cytoplasm | 3.1.3.27 | WP_011953352.1 or LRI_RS09010 | -
Phosphatidylserine syntase (n-C18:0) | CDP-1,2-dioctadecanoylglycerol + L-serine => CMP + H+ + phosphatidylserine (dioctadecanoyl, n-C18:0) | cytoplasm | 2.7.8.8 | - | -
Phosphatidylserine decarboxylase (n-C18:0) | H+ + phosphatidylserine (dioctadecanoyl, n-C18:0) => CO2 + phosphatidylethanolamine (dioctadecanoyl, n-C18:0) | cytoplasm | 4.1.1.65 | - | -
1-octadecanoyl-sn-glycerol 3-phosphate O-acyltransferase (n-C18:0) | 1-octadecanoyl-sn-glycerol 3-phosphate + Octadecanoyl-ACP (n-C18:0ACP) => acyl carrier protein + 1,2-dioctadecanoyl-sn-glycerol 3-phosphate | cytoplasm | 2.3.1.51 | LRI_RS06065 | -
Lysophospholipase L1 (2-acylglycerophosphotidate, n-C18:0) | 1-octadecanoyl-sn-glycerol 3-phosphate + H2O => Glycerol 3-phosphate + H+ + octadecanoate (n-C18:0) | cytoplasm | 3.1.1.5 | WP_002817475.1 or WP_016496616.1 or LRI_RS02695 or LRI_RS01470 | -
glycerol-3-phosphate acyltransferase (C18:1) | Glycerol 3-phosphate + cis-octadec-11-enoyl-[acyl-carrier protein] (n-C18:1) => 1-octadec-11-enoyl-sn-glycerol 3-phosphate + acyl carrier protein | cytoplasm | 2.3.1.15 | WP_003666074.1 or (LRI_RS04010 and LRI_RS05585) | -
1-octadec-7-enoyl-sn-glycerol 3-phosphate O-acyltransferase (n-C18:1) | 1-octadec-11-enoyl-sn-glycerol 3-phosphate + cis-octadec-11-enoyl-[acyl-carrier protein] (n-C18:1) => acyl carrier protein + 1,2-dioctadec-11-enoyl-sn-glycerol 3-phosphate | cytoplasm | 2.3.1.51 | LRI_RS06065 | -
CDP-diacylglycerol synthetase (n-C18:1) | CTP + H+ + 1,2-dioctadec-11-enoyl-sn-glycerol 3-phosphate => CDP-1,2-dioctadec-11-enoylglycerol + Diphosphate | cytoplasm | 2.7.7.41 | WP_016496933.1 or LRI_RS06020 | -
Phosphatidylglycerol synthase (n-C18:1) | CDP-1,2-dioctadec-11-enoylglycerol + Glycerol 3-phosphate => CMP + H+ + Phosphatidylglycerophosphate (dioctadec-11-enoyl, n-C18:1) | cytoplasm | 2.7.8.5 | LRI_RS07025 or WP_016496992.1 | -
phosphatidylglycerol phosphate phosphatase (n-C18:1) | H2O + Phosphatidylglycerophosphate (dioctadec-11-enoyl, n-C18:1) => Phosphatidylglycerol (dioctadec-11-enoyl, n-C18:1) + phosphate | cytoplasm | 3.1.3.27 | WP_011953352.1 or LRI_RS09010 | -
Lysophospholipase L1 (2-acylglycerophosphotidate, n-C18:1) | 1-octadec-11-enoyl-sn-glycerol 3-phosphate + H2O => Glycerol 3-phosphate + H+ + octadecenoate (n-C18:1) | cytoplasm | 3.1.1.5 | WP_016496616.1 or LRI_RS02695 or WP_002817475.1 or LRI_RS01470 | -
anteisopentadecanoyl-glycerol-3-phosphate O-acyltransferase | fa4coa,Anteiso-C15:0 CoA Anteisopentadecanoyl-CoA + Glycerol 3-phosphate + H+ => 1-anteisopentadecanoyl-sn-glycerol 3-phosphate (12-methyl-tetradecanoyl, anteiso-C15) + CoA | cytoplasm | 2.3.1.15 | WP_003666074.1 or (LRI_RS05585 and LRI_RS04010) | -
anteisopentadecanoyl-1-acylglycerol-3-phosphate O-acyltransferase | 1-anteisopentadecanoyl-sn-glycerol 3-phosphate (12-methyl-tetradecanoyl, anteiso-C15) + fa4coa,Anteiso-C15:0 CoA Anteisopentadecanoyl-CoA => CoA + H+ + 1,2-dianteisopentadecanoyl-sn-glycerol 3-phosphate (12-methyl-tetradecanoyl, anteiso-C15) | cytoplasm | 2.3.1.51 | LRI_RS06065 | -
anteisopentadecanoyl-phosphatidate cytidylyltransferase | CTP + H+ + 1,2-dianteisopentadecanoyl-sn-glycerol 3-phosphate (12-methyl-tetradecanoyl, anteiso-C15) => CDP-1,2-dianteisopentadecanoylglycerol (12-methyl-tetradecanoyl, anteiso-C15) + Diphosphate | cytoplasm | 2.7.7.41 | WP_016496933.1 or LRI_RS06020 | -
anteisopentadecanoyl-CDPdiacylglycerolsn-glycerol-3-phosphate 3-phosphatidyltransferase | CDP-1,2-dianteisopentadecanoylglycerol (12-methyl-tetradecanoyl, anteiso-C15) + Glycerol 3-phosphate => CMP + H+ + Phosphatidylglycerophosphate (12-methyl-tetradecanoyl, anteiso-C15) | cytoplasm | 2.7.8.5 | LRI_RS07025 or WP_016496992.1 | -
anteisopentadecanoyl-Phosphatidylglycerophosphate phosphohydrolase | H2O + Phosphatidylglycerophosphate (12-methyl-tetradecanoyl, anteiso-C15) => Phosphatidylglycerol (12-methyl-tetradecanoyl, anteiso-C15) + phosphate | cytoplasm | 3.1.3.27 | WP_011953352.1 or LRI_RS09010 | -
anteisoheptadecanoyl-glycerol-3-phosphate O-acyltransferase | fa12coa,Anteiso-C17:0 CoA Anteisoheptadecanoyl-CoA + Glycerol 3-phosphate => 1-anteisoheptadecanoyl-sn-glycerol 3-phosphate (14-methyl-hexadecanoyl, anteiso-C17) + CoA | cytoplasm | 2.3.1.15 | WP_003666074.1 or (LRI_RS04010 and LRI_RS05585) | -
anteisoheptadecanoyl-1-acylglycerol-3-phosphate O-acyltransferase | 1-anteisoheptadecanoyl-sn-glycerol 3-phosphate (14-methyl-hexadecanoyl, anteiso-C17) + fa12coa,Anteiso-C17:0 CoA Anteisoheptadecanoyl-CoA => CoA + 1,2-dianteisoheptadecanoyl-sn-glycerol 3-phosphate (14-methyl-hexadecanoyl, anteiso-C17) | cytoplasm | 2.3.1.51 | LRI_RS06065 | -
anteisoheptadecanoyl-phosphatidate cytidylyltransferase | CTP + H+ + 1,2-dianteisoheptadecanoyl-sn-glycerol 3-phosphate (14-methyl-hexadecanoyl, anteiso-C17) => CDP-1,2-dianteisoheptadecanoylglycerol (14-methyl-hexadecanoyl, anteiso-C17) + Diphosphate | cytoplasm | 2.7.7.41 | WP_016496933.1 or LRI_RS06020 | -
anteisoheptadecanoyl-CDPdiacylglycerolsn-glycerol-3-phosphate 3-phosphatidyltransferase | CDP-1,2-dianteisoheptadecanoylglycerol (14-methyl-hexadecanoyl, anteiso-C17) + Glycerol 3-phosphate => CMP + H+ + Phosphatidylglycerophosphate (14-methyl-hexadecanoyl, anteiso-C17) | cytoplasm | 2.7.8.5 | WP_016496992.1 or LRI_RS07025 | -
anteisoheptadecanoyl-Phosphatidylglycerophosphate phosphohydrolase | H2O + Phosphatidylglycerophosphate (14-methyl-hexadecanoyl, anteiso-C17) => Phosphatidylglycerol (14-methyl-hexadecanoyl, anteiso-C17) + phosphate | cytoplasm | 3.1.3.27 | WP_011953352.1 or LRI_RS09010 | -
anteisoheptadecanoyl-CDPdiacylglycerol-serine O-phosphatidyltransferase | CDP-1,2-dianteisoheptadecanoylglycerol (14-methyl-hexadecanoyl, anteiso-C17) + L-serine => CMP + H+ + Phosphatidylserine (14-methyl-hexadecanoyl, anteiso-C17) | cytoplasm | 2.7.8.8 | - | -
anteisoheptadecanoyl-phosphatidylserine decarboxylase | H+ + Phosphatidylserine (14-methyl-hexadecanoyl, anteiso-C17) => CO2 + Phosphatidylethanolamine (14-methyl-hexadecanoyl, anteiso-C17) | cytoplasm | 4.1.1.65 | - | -
isotetradecanoyl-glycerol-3-phosphate O-acyltransferase | Glycerol 3-phosphate + H+ + fa1coa,Iso-C14:0 CoA Isotetradecanoyl-CoA => 1-isotetradecanoyl-sn-glycerol 3-phosphate (12-methyl-tridecanoyl, iso-C14) + CoA | cytoplasm | 2.3.1.15 | WP_003666074.1 or (LRI_RS04010 and LRI_RS05585) | -
isotetradecanoyl-1-acylglycerol-3-phosphate O-acyltransferase | 1-isotetradecanoyl-sn-glycerol 3-phosphate (12-methyl-tridecanoyl, iso-C14) + fa1coa,Iso-C14:0 CoA Isotetradecanoyl-CoA => CoA + H+ + 1,2-diisotetradecanoyl-sn-glycerol 3-phosphate (12-methyl-tridecanoyl, iso-C14) | cytoplasm | 2.3.1.51 | LRI_RS06065 | -
isotetradecanoyl-phosphatidate cytidylyltransferase | CTP + H+ + 1,2-diisotetradecanoyl-sn-glycerol 3-phosphate (12-methyl-tridecanoyl, iso-C14) => CDP-1,2-diisotetradecanoylglycerol (12-methyl-tridecanoyl, iso-C14) + Diphosphate | cytoplasm | 2.7.7.41 | LRI_RS06020 or WP_016496933.1 | -
isotetradecanoyl-CDPdiacylglycerolsn-glycerol-3-phosphate 3-phosphatidyltransferase | CDP-1,2-diisotetradecanoylglycerol (12-methyl-tridecanoyl, iso-C14) + Glycerol 3-phosphate => CMP + H+ + Phosphatidylglycerophosphate (12-methyltridecanoyl, iso-C14) | cytoplasm | 2.7.8.5 | LRI_RS07025 or WP_016496992.1 | -
isotetradecanoyl-Phosphatidylglycerophosphate phosphohydrolase | H2O + Phosphatidylglycerophosphate (12-methyltridecanoyl, iso-C14) => Phosphatidylglycerol (12-methyltridecanoyl, iso-C14) + phosphate | cytoplasm | 3.1.3.27 | WP_011953352.1 or LRI_RS09010 | -

Subsystem: Glycerophospholipid metabolism